One subsystem of AGORA2 Streptococcus mutans U138, a genome-scale metabolic model of Streptococcus mutans U138, version 2.01: 4 reactions and 10 genes.

1. Oxaloacetate Decarboxylase, EC 1.1.1.38, 1.1.1.40, 4.1.1.-, 4.1.1.3
   H+ + Oxaloacetate → CO2 + Pyruvate  (cytosol)
   Genes: SMU60_RS06340 or SMU60_RS06375 or SMU60_RS06370 or (SMU60_RS01720 or WP_002277988.1)
   KEGG R00219; MetaNetX MNXR102097

2. ATP:(R)-Glycerate 3-Phosphotransferase Ec:2.7.1.31
   ATP + D-glycerate → 3-Phospho-D-glycerate + ADP + H+  (cytosol)
   Genes: (WP_002282462.1 or SMU60_RS03685 or SMU60_RS08125) or SMU60_RS06850
   MetaNetX MNXR2756

3. Isocitrate:NADP+ Oxidoreductase (Decarboxylating) Ec:1.1.1.42
   Isocitrate + NADP+ ⇌ oxalatosuccinate(3-) + H+ + NADPH  (cytosol)
   Genes: SMU60_RS02800
   KEGG R01899; MetaNetX MNXR105340

4. Oxalosuccinate:NADP+ Oxidoreductase (Decarboxylating) Ec:1.1.1.42
   oxalatosuccinate(3-) + H+ → 2-Oxoglutarate + CO2  (cytosol)
   Genes: SMU60_RS02800
   KEGG R00268; MetaNetX MNXR105305

Genes: SMU60_RS06340, SMU60_RS06375, SMU60_RS06370, SMU60_RS01720, WP_002277988.1, SMU60_RS02800, WP_002282462.1, SMU60_RS03685, SMU60_RS08125, SMU60_RS06850

Subsystem: Unassigned